Path2Models BMID000000141251: Benzoxazinoid biosynthesis
Organism: Acetobacter pasteurianus IFO 3283-03
1 reaction and 1 gene.
The model assigns no subsystems; reactions are grouped by the KEGG pathway of their KEGG reaction, so a group may be only a fragment of its pathway. Arrows are two-way because the pipeline did not curate directions.

- indole + D-glyceraldehyde 3-phosphate ⇌ (1S,2R)-1-C-(indol-3-yl)glycerol 3-phosphate(2-) in the intracellular. (1S,2R)-1-C-(indol-3-yl)glycerol 3-phosphate D-glyceraldehyde-3-phosphate-lyase (EC 4.1.2.8, 4.2.1.20), encoded by APA03_03120.